Ascorbate and aldarate metabolism in Fusobacterium ulcerans ATCC 49185
Subsystem of AGORA2 Fusobacterium ulcerans ATCC 49185, a genome-scale metabolic model of Fusobacterium ulcerans ATCC 49185, version 2.01. It holds 3 reactions and 3 genes.

reaction | equation | compartment | EC | gene rule | PMID
galactarate dehydratase | D-Galactarate -> 5-Dehydro-4-deoxy-D-glucarate + Water | cytosol | 4.2.1.42 | 469617.3.peg.695 | -
glucarate dehydratase | D-glucarate(2-) -> 5-Dehydro-4-deoxy-D-glucarate + Water | cytosol | 4.2.1.40 | 469617.3.peg.2039 or 469617.3.peg.700 | -
D-glucarate hydro-lyase | D-glucarate(2-) -> 2-Dehydro-3-deoxy-D-glucarate + Water | cytosol | 4.2.1.40 | 469617.3.peg.2039 or 469617.3.peg.700 | -